Nucleotide metabolism - Actinomadura sp. WMMB 499
KEGG pathway actw01232
Organism: Actinomadura sp. WMMB 499 (Prokaryotes > Bacteria > Actinomycetota > Actinomadura)
Projected from a reference pathway through KEGG orthologs, so not all of it need apply to this organism.
Class: Pathway map

## Deoxyribonucleotide biosynthesis, ADP/GDP/CDP/UDP => dATP/dGTP/dCTP/dUTP (module M00053, complete in this genome)
(1) ADP => dADP. dADP + Thioredoxin disulfide + H2O <=> Thioredoxin + ADP (R02017, EC 1.17.4.1). Catalysed by ribonucleoside-diphosphate reductase alpha chain: F7P10_17775; ribonucleoside-diphosphate reductase beta chain: F7P10_17770.
(2) dADP <=> dATP. ATP + dADP <=> ADP + dATP (R01137, EC 2.7.4.6). Catalysed by nucleoside-diphosphate kinase: F7P10_07905.
(3) New starting compound: GDP => dGDP. dGDP + Thioredoxin disulfide + H2O <=> GDP + Thioredoxin (R02019, EC 1.17.4.1). Catalysed by ribonucleoside-diphosphate reductase alpha chain: F7P10_17775; ribonucleoside-diphosphate reductase beta chain: F7P10_17770.
(4) dGDP <=> dGTP. ATP + dGDP <=> ADP + dGTP (R01857, EC 2.7.4.6). Catalysed by nucleoside-diphosphate kinase: F7P10_07905.
(5) New starting compound: CDP => dCDP. dCDP + Thioredoxin disulfide + H2O <=> Thioredoxin + CDP (R02024, EC 1.17.4.1). Catalysed by ribonucleoside-diphosphate reductase alpha chain: F7P10_17775; ribonucleoside-diphosphate reductase beta chain: F7P10_17770.
(6) dCDP <=> dCTP. ATP + dCDP <=> ADP + dCTP (R02326, EC 2.7.4.6). Catalysed by nucleoside-diphosphate kinase: F7P10_07905.
(7) New starting compound: UDP <=> dUDP. dUDP + Thioredoxin disulfide + H2O <=> Thioredoxin + UDP (R02018, EC 1.17.4.1). Catalysed by ribonucleoside-diphosphate reductase alpha chain: F7P10_17775; ribonucleoside-diphosphate reductase beta chain: F7P10_17770.
(8) dUDP <=> dUTP. ATP + dUDP <=> ADP + dUTP (R02331, EC 2.7.4.6). Catalysed by nucleoside-diphosphate kinase: F7P10_07905.

## Pyrimidine deoxyribonucleotide biosynthesis, UDP => dTTP (module M00938, complete in this genome)
(1) UDP <=> dUDP. Reaction R02018 (F7P10_17775, F7P10_17770), as in step 7 of module M00053.
(2) dUDP <=> dUTP. Reaction R02331 (F7P10_07905), as in step 8 of module M00053.
(3) dUTP => dUMP. dUTP + H2O <=> dUMP + Diphosphate (R02100, EC 3.6.1.23). Catalysed by dUTP diphosphatase: F7P10_06650.
(4) dUMP => dTMP. 5,10-Methylenetetrahydrofolate + dUMP + NADPH + H+ <=> Tetrahydrofolate + dTMP + NADP+ (R06613, EC 2.1.1.148). Catalysed by thymidylate synthase (FAD): thyX (F7P10_34340), F7P10_41130.
(5) dTMP => dTDP. ATP + dTMP <=> ADP + dTDP (R02094, EC 2.7.4.9). Catalysed by dTMP kinase: tmk (F7P10_16965).
(6) dTDP <=> dTTP. ATP + dTDP <=> ADP + dTTP (R02093, EC 2.7.4.6). Catalysed by nucleoside-diphosphate kinase: F7P10_07905.

## Guanine ribonucleotide biosynthesis, IMP => GDP,GTP (module M00050, complete in this genome)
(1) IMP => Xanthosine 5'-phosphate. IMP + NAD+ + H2O <=> Xanthosine 5'-phosphate + NADH + H+ (R01130, EC 1.1.1.205). Catalysed by IMP dehydrogenase: guaB (F7P10_25440), F7P10_25445.
(2) Xanthosine 5'-phosphate => GMP. ATP + Xanthosine 5'-phosphate + Ammonia <=> AMP + Diphosphate + GMP (R01230, EC 6.3.5.2). Catalysed by GMP synthase (glutamine-hydrolysing): guaA (F7P10_25485). Alternatively: ATP + Xanthosine 5'-phosphate + L-Glutamine + H2O <=> AMP + Diphosphate + GMP + L-Glutamate (R01231, EC 6.3.5.2). Catalysed by GMP synthase (glutamine-hydrolysing): guaA.
(3) GMP <=> GDP. ATP + GMP <=> ADP + GDP (R00332, EC 2.7.4.8). Catalysed by guanylate kinase: F7P10_36685.
(4) GDP <=> GTP. ATP + GDP <=> ADP + GTP (R00330, EC 2.7.4.6). Catalysed by nucleoside-diphosphate kinase: F7P10_07905.

## Pyrimidine ribonucleotide biosynthesis, UMP => UDP/UTP,CDP/CTP (module M00052, complete in this genome)
(1) UMP <=> UDP. ATP + UMP <=> ADP + UDP (R00158, EC 2.7.4.22). Catalysed by uridylate kinase: F7P10_34415.
(2) UDP <=> UTP. ATP + UDP <=> ADP + UTP (R00156, EC 2.7.4.6). Catalysed by nucleoside-diphosphate kinase: F7P10_07905.
(3) UTP => CTP. ATP + UTP + Ammonia <=> ADP + Orthophosphate + CTP (R00571, EC 6.3.4.2). Catalysed by CTP synthase: F7P10_37560. Alternatively: ATP + UTP + L-Glutamine + H2O <=> ADP + Orthophosphate + CTP + L-Glutamate (R00573, EC 6.3.4.2). Catalysed by CTP synthase: F7P10_37560.
(4) CTP <=> CDP. ATP + CDP <=> ADP + CTP (R00570, EC 2.7.4.6). Catalysed by nucleoside-diphosphate kinase: F7P10_07905.

## Adenine ribonucleotide degradation, AMP => Urate (module M00958, complete in this genome)
(1) AMP => IMP. Reaction R00181. No gene is listed for this step.
(2) IMP => Inosine. IMP + H2O <=> Inosine + Orthophosphate (R01126, EC 3.1.3.5). Catalysed by 5'-nucleotidase: F7P10_00135; 5'/3'-nucleotidase: surE (F7P10_20020).
(3) From the substrate of step 1: AMP => Adenosine. AMP + H2O <=> Adenosine + Orthophosphate (R00183, EC 3.1.3.5). Catalysed by 5'-nucleotidase: F7P10_00135; 5'/3'-nucleotidase: surE.
(4) Adenosine => Inosine. Adenosine + H2O <=> Inosine + Ammonia (R01560, EC 3.5.4.4). Catalysed by adenosine deaminase: F7P10_12440, add (F7P10_24095), F7P10_24790; purine-nucleoside/S-methyl-5'-thioadenosine phosphorylase / adenosine deaminase: pgeF (F7P10_37065).
(5) Inosine <=> Hypoxanthine. Inosine + Orthophosphate <=> Hypoxanthine + alpha-D-Ribose 1-phosphate (R01863, EC 2.4.2.1). Catalysed by purine-nucleoside phosphorylase: F7P10_12425; purine-nucleoside/S-methyl-5'-thioadenosine phosphorylase / adenosine deaminase: pgeF.
(6) Hypoxanthine => Xanthine. Hypoxanthine + NAD+ + H2O <=> Xanthine + NADH + H+ (R01768, EC 1.17.1.4). Catalysed by xanthine dehydrogenase YagR molybdenum-binding subunit: F7P10_26500, F7P10_28105; xanthine dehydrogenase YagS FAD-binding subunit: F7P10_26495, F7P10_28100; xanthine dehydrogenase YagT iron-sulfur-binding subunit: F7P10_28095.
(7) Xanthine => Urate. Xanthine + NAD+ + H2O <=> Urate + NADH + H+ (R02103, EC 1.17.1.4). Catalysed by xanthine dehydrogenase YagR molybdenum-binding subunit: F7P10_26500, F7P10_28105; xanthine dehydrogenase YagS FAD-binding subunit: F7P10_26495, F7P10_28100; xanthine dehydrogenase YagT iron-sulfur-binding subunit: F7P10_28095.

## Adenine ribonucleotide biosynthesis, IMP => ADP,ATP (module M00049, complete in this genome)
(1) IMP => N6-(1,2-Dicarboxyethyl)-AMP. GTP + IMP + L-Aspartate <=> GDP + Orthophosphate + N6-(1,2-Dicarboxyethyl)-AMP (R01135, EC 6.3.4.4). Catalysed by adenylosuccinate synthase: F7P10_18010, F7P10_35935.
(2) N6-(1,2-Dicarboxyethyl)-AMP => AMP. N6-(1,2-Dicarboxyethyl)-AMP <=> Fumarate + AMP (R01083, EC 4.3.2.2). Catalysed by adenylosuccinate lyase: F7P10_18080.
(3) AMP <=> ADP. ATP + AMP <=> 2 ADP (R00127, EC 2.7.4.3). Catalysed by adenylate kinase: F7P10_25095.
(4) ADP <=> ATP. ATP + NDP <=> ADP + Nucleoside triphosphate (R00331, EC 2.7.4.6). Catalysed by nucleoside-diphosphate kinase: F7P10_07905.

## Guanine ribonucleotide degradation, GMP => Urate (module M00959, partly present)
(1) GMP => Guanosine. GMP + H2O <=> Guanosine + Orthophosphate (R01227, EC 3.1.3.5). Catalysed by 5'-nucleotidase: F7P10_00135; 5'/3'-nucleotidase: surE.
(2) Guanosine <=> Guanine. Guanosine + Orthophosphate <=> Guanine + alpha-D-Ribose 1-phosphate (R02147, EC 2.4.2.1). Catalysed by purine-nucleoside phosphorylase: F7P10_12425; purine-nucleoside/S-methyl-5'-thioadenosine phosphorylase / adenosine deaminase: pgeF.
(3) Guanine => Xanthine. Reaction R01676. No gene is listed for this step.
(4) Xanthine => Urate. Reaction R02103 (F7P10_26500, F7P10_28105, F7P10_26495, F7P10_28100, F7P10_28095), as in step 7 of module M00958.

## Further reactions
AMP => Adenine. AMP + H2O <=> Adenine + D-Ribose 5-phosphate (R00182, EC 3.2.2.4). Catalysed by AMP nucleosidase: F7P10_23470.
Adenine <=> AMP. AMP + Diphosphate <=> Adenine + 5-Phospho-alpha-D-ribose 1-diphosphate (R00190, EC 2.4.2.7). Catalysed by adenine phosphoribosyltransferase: F7P10_40215.
Hypoxanthine => IMP. IMP + Diphosphate <=> Hypoxanthine + 5-Phospho-alpha-D-ribose 1-diphosphate (R01132, EC 2.4.2.8). Catalysed by hypoxanthine phosphoribosyltransferase: hpt (F7P10_16815).
GMP => IMP. IMP + Ammonia + NADP+ <=> GMP + NADPH + H+ (R01134, EC 1.7.1.7). Catalysed by GMP reductase: F7P10_40500.
dGTP => Deoxyguanosine. dGTP + H2O <=> Deoxyguanosine + Triphosphate (R01856, EC 3.1.5.1). Catalysed by dGTPase: F7P10_35675.
dGMP => Deoxyguanosine. dGMP + H2O <=> Deoxyguanosine + Orthophosphate (R01968, EC 3.1.3.5). Catalysed by 5'-nucleotidase: F7P10_00135; 5'/3'-nucleotidase: surE.
Deoxyguanosine <=> Guanine. Deoxyguanosine + Orthophosphate <=> Guanine + 2-Deoxy-D-ribose 1-phosphate (R01969, EC 2.4.2.1). Catalysed by purine-nucleoside phosphorylase: F7P10_12425.
Guanine => GMP. GMP + Diphosphate <=> Guanine + 5-Phospho-alpha-D-ribose 1-diphosphate (R01229, EC 2.4.2.8). Catalysed by hypoxanthine phosphoribosyltransferase: hpt.
dGMP <=> dGDP. ATP + dGMP <=> ADP + dGDP (R02090, EC 2.7.4.8). Catalysed by guanylate kinase: F7P10_36685.
Uracil => UMP. UMP + Diphosphate <=> Uracil + 5-Phospho-alpha-D-ribose 1-diphosphate (R00966, EC 2.4.2.9). Catalysed by uracil phosphoribosyltransferase: F7P10_21035; pyrimidine operon attenuation protein / uracil phosphoribosyltransferase: pyrR (F7P10_36640).
UMP => Uridine. UMP + H2O <=> Uridine + Orthophosphate (R00963, EC 3.1.3.5). Catalysed by 5'-nucleotidase: F7P10_00135; 5'/3'-nucleotidase: surE.
CMP => Cytidine. CMP + H2O <=> Cytidine + Orthophosphate (R00511, EC 3.1.3.5). Catalysed by 5'-nucleotidase: F7P10_00135; 5'/3'-nucleotidase: surE.
CMP <=> CDP. ATP + CMP <=> ADP + CDP (R00512, EC 2.7.4.25). Catalysed by CMP/dCMP kinase: F7P10_37610.
Cytidine => Uridine. Cytidine + H2O <=> Uridine + Ammonia (R01878, EC 3.5.4.5). Catalysed by cytidine deaminase: F7P10_12595.
dCMP => dUMP. dCMP + H2O <=> dUMP + Ammonia (R01663, EC 3.5.4.12). Catalysed by dCMP deaminase: F7P10_34375.
dUMP => dUDP. ATP + dUMP <=> ADP + dUDP (R02098, EC 2.7.4.9). Catalysed by dTMP kinase: tmk.
dUMP => Deoxyuridine. dUMP + H2O <=> Deoxyuridine + Orthophosphate (R02102, EC 3.1.3.5). Catalysed by 5'-nucleotidase: F7P10_00135; 5'/3'-nucleotidase: surE.
dCMP => Deoxycytidine. dCMP + H2O <=> Deoxycytidine + Orthophosphate (R01664, EC 3.1.3.5). Catalysed by 5'-nucleotidase: F7P10_00135; 5'/3'-nucleotidase: surE.
dCMP <=> dCDP. ATP + dCMP <=> ADP + dCDP (R01665, EC 2.7.4.25). Catalysed by CMP/dCMP kinase: F7P10_37610.
Deoxycytidine => Deoxyuridine. Deoxycytidine + H2O <=> Deoxyuridine + Ammonia (R02485, EC 3.5.4.5). Catalysed by cytidine deaminase: F7P10_12595.
dCTP => dUTP. dCTP + H2O <=> dUTP + Ammonia (R02325, EC 3.5.4.13). Catalysed by dCTP deaminase: F7P10_22280.
dTMP => Thymidine. dTMP + H2O <=> Thymidine + Orthophosphate (R01569, EC 3.1.3.5). Catalysed by 5'-nucleotidase: F7P10_00135; 5'/3'-nucleotidase: surE.
Thymidine <=> Thymine. Thymidine + Orthophosphate <=> Thymine + 2-Deoxy-D-ribose 1-phosphate (R01570, EC 2.4.2.4). Catalysed by thymidine phosphorylase: F7P10_12590.
Adenosine <=> AMP. ATP + Adenosine <=> ADP + AMP (R00185, EC 2.7.1.20). Catalysed by adenosine kinase: F7P10_36250.
Adenosine <=> Adenine. Adenosine + Orthophosphate <=> Adenine + alpha-D-Ribose 1-phosphate (R01561, EC 2.4.2.1). Catalysed by purine-nucleoside phosphorylase: F7P10_12425; purine-nucleoside/S-methyl-5'-thioadenosine phosphorylase / adenosine deaminase: pgeF.
Xanthine => Xanthosine 5'-phosphate. Xanthosine 5'-phosphate + Diphosphate <=> Xanthine + 5-Phospho-alpha-D-ribose 1-diphosphate (R02142, EC 2.4.2.8). Catalysed by hypoxanthine phosphoribosyltransferase: hpt.
Xanthosine 5'-phosphate => Xanthosine. Xanthosine 5'-phosphate + H2O <=> Xanthosine + Orthophosphate (R02719, EC 3.1.3.5). Catalysed by 5'-nucleotidase: F7P10_00135; 5'/3'-nucleotidase: surE.
Xanthosine <=> Xanthine. Xanthosine + Orthophosphate <=> Xanthine + alpha-D-Ribose 1-phosphate (R02297, EC 2.4.2.1). Catalysed by purine-nucleoside phosphorylase: F7P10_12425.
XTP => Xanthosine 5'-phosphate. XTP + H2O <=> Xanthosine 5'-phosphate + Diphosphate (R02720, EC 3.6.1.66). Catalysed by XTP/dITP diphosphohydrolase: rdgB (F7P10_27525).
dIDP <=> dITP. ATP + dIDP <=> ADP + dITP (R03530, EC 2.7.4.6). Catalysed by nucleoside-diphosphate kinase: F7P10_07905.
dITP => 2'-Deoxyinosine 5'-phosphate. dITP + H2O <=> 2'-Deoxyinosine 5'-phosphate + Diphosphate (R03531, EC 3.6.1.66). Catalysed by XTP/dITP diphosphohydrolase: rdgB.
2'-Deoxyinosine 5'-phosphate => Deoxyinosine. 2'-Deoxyinosine 5'-phosphate + H2O <=> Deoxyinosine + Orthophosphate (R12958, EC 3.1.3.5). Catalysed by 5'-nucleotidase: F7P10_00135; 5'/3'-nucleotidase: surE.
Deoxyinosine <=> Hypoxanthine. Deoxyinosine + Orthophosphate <=> Hypoxanthine + 2-Deoxy-D-ribose 1-phosphate (R02748, EC 2.4.2.1). Catalysed by purine-nucleoside phosphorylase: F7P10_12425.
IDP <=> ITP. ATP + IDP <=> ADP + ITP (R00722, EC 2.7.4.6). Catalysed by nucleoside-diphosphate kinase: F7P10_07905.
dAMP <=> dADP. ATP + dAMP <=> ADP + dADP (R01547, EC 2.7.4.3). Catalysed by adenylate kinase: F7P10_25095.
dAMP => Deoxyadenosine. dAMP + H2O <=> Deoxyadenosine + Orthophosphate (R02088, EC 3.1.3.5). Catalysed by 5'-nucleotidase: F7P10_00135; 5'/3'-nucleotidase: surE.
Deoxyadenosine => Deoxyinosine. Deoxyadenosine + H2O <=> Deoxyinosine + Ammonia (R02556, EC 3.5.4.4). Catalysed by adenosine deaminase: F7P10_12440, add, F7P10_24790.
Deoxyadenosine <=> Adenine. Deoxyadenosine + Orthophosphate <=> Adenine + 2-Deoxy-D-ribose 1-phosphate (R02557, EC 2.4.2.1). Catalysed by purine-nucleoside phosphorylase: F7P10_12425.

## Modules complete in this genome
Adenine ribonucleotide biosynthesis, IMP => ADP,ATP (M00049)
Guanine ribonucleotide biosynthesis, IMP => GDP,GTP (M00050)
Pyrimidine ribonucleotide biosynthesis, UMP => UDP/UTP,CDP/CTP (M00052)
Deoxyribonucleotide biosynthesis, ADP/GDP/CDP/UDP => dATP/dGTP/dCTP/dUTP (M00053)
Pyrimidine deoxyribonucleotide biosynthesis, UDP => dTTP (M00938)
Adenine ribonucleotide degradation, AMP => Urate (M00958)
